# Cardiolipin Biosynthesis CL(18:0/20:4(5Z,8Z,11Z,14Z)/18:1(11Z)/18:1(9Z)) (SMP0069709, PW070723)

Organism: Mus musculus
Category: Metabolic

## Description
Cardiolipin (CL) is an important component of the inner mitochondrial membrane where it constitutes about 20% of the total lipid composition. It is essential for the optimal function of numerous enzymes that are involved in mitochondrial energy metabolism (Wikipedia). Cardiolipin biosynthesis occurs mainly in the mitochondria, but there also exists an alternative synthesis route for CDP-diacylglycerol that takes place in the endoplasmic reticulum. This second route may supplement this pathway. All membrane-localized enzymes are coloured dark green in the image. First, dihydroxyacetone phosphate (or glycerone phosphate) from glycolysis is used by the cytosolic enzyme glycerol-3-phosphate dehydrogenase [NAD(+)] to synthesize sn-glycerol 3-phosphate. Second, the mitochondrial outer membrane enzyme glycerol-3-phosphate acyltransferase esterifies an acyl-group to the sn-1 position of sn-glycerol 3-phosphate to form 1-acyl-sn-glycerol 3-phosphate (lysophosphatidic acid or LPA). Third, the enzyme 1-acyl-sn-glycerol-3-phosphate acyltransferase converts LPA into phosphatidic acid (PA or 1,2-diacyl-sn-glycerol 3-phosphate) by esterifying an acyl-group to the sn-2 position of the glycerol backbone. PA is then transferred to the inner mitochondrial membrane to continue cardiolipin synthesis. Fourth, magnesium-dependent phosphatidate cytidylyltransferase catalyzes the conversion of PA into CDP-diacylglycerol. Fifth, CDP-diacylglycerol--glycerol-3-phosphate 3-phosphatidyltransferase synthesizes phosphatidylglycerophosphate (PGP). Sixth, phosphatidylglycerophosphatase and protein-tyrosine phosphatase dephosphorylates PGP to form phosphatidylglycerol (PG). Last, cardiolipin synthase catalyzes the synthesis of cardiolipin by transferring a phosphatidyl group from a second CDP-diacylglycerol to PG. It requires a divalent metal cation cofactor.

## Steps
1. NADH + Dihydroxyacetone phosphate + Hydrogen Ion => NAD + Glycerol 3-phosphate; catalysed by Glycerol-3-phosphate dehydrogenase [NAD(+)], cytoplasmic (Gpd1)
2. Stearoyl-CoA + Glycerol 3-phosphate => Coenzyme A + LPA(18:0/0:0); catalysed by Glycerol-3-phosphate acyltransferase 1, mitochondrial (Gpam)
3. LPA(18:0/0:0) + Arachidonyl-CoA => Coenzyme A + PA(18:0/20:4(5Z,8Z,11Z,14Z)); catalysed by 1-acyl-sn-glycerol-3-phosphate acyltransferase epsilon (Agpat5)
4. Transport: PA(18:0/20:4(5Z,8Z,11Z,14Z)) [Mitochondrial Outer Membrane] => PA(18:0/20:4(5Z,8Z,11Z,14Z)) [Mitochondrial Inner Membrane]
5. Cytidine triphosphate + PA(18:0/20:4(5Z,8Z,11Z,14Z)) => CDP-DG(18:0/20:4(5Z,8Z,11Z,14Z)) + Pyrophosphate; catalysed by Phosphatidate cytidylyltransferase 2 (Cds2); EC 2.7.7.41
6. CDP-DG(18:0/20:4(5Z,8Z,11Z,14Z)) + Glycerol 3-phosphate => PGP(18:0/20:4(5Z,8Z,11Z,14Z)) + Cytidine monophosphate; catalysed by CDP-diacylglycerol--glycerol-3-phosphate 3-phosphatidyltransferase, mitochondrial (Pgs1); EC 2.7.8.5
7. PGP(18:0/20:4(5Z,8Z,11Z,14Z)) + Water => PG(18:0/20:4(5Z,8Z,11Z,14Z)) + Phosphate; catalysed by Phosphatidylglycerophosphatase and protein-tyrosine phosphatase 1 (Ptpmt1)
8. PG(18:0/20:4(5Z,8Z,11Z,14Z)) + CDP-DG(18:1(11Z)/18:1(9Z)) => Cytidine monophosphate + CL(18:0/20:4(5Z,8Z,11Z,14Z)/18:1(11Z)/18:1(9Z)); catalysed by Cardiolipin synthase (CMP-forming) (Crls1)

## Linked pathways
Glycolysis via Dihydroxyacetone phosphate

## Proteins
Glycerol-3-phosphate acyltransferase 1, mitochondrial (Gpam, Q61586); Phosphatidylglycerophosphatase and protein-tyrosine phosphatase 1 (Ptpmt1, Q66GT5); CDP-diacylglycerol--glycerol-3-phosphate 3-phosphatidyltransferase, mitochondrial (Pgs1, Q8BHF7); Phosphatidate cytidylyltransferase 2 (Cds2, Q99L43); 1-acyl-sn-glycerol-3-phosphate acyltransferase epsilon (Agpat5, Q9D1E8); Cardiolipin synthase (CMP-forming) (Crls1, Q80ZM8); Glycerol-3-phosphate dehydrogenase [NAD(+)], cytoplasmic (Gpd1, P13707)

## Metabolites
Arachidonyl-CoA; CDP-DG(18:0/20:4(5Z,8Z,11Z,14Z)); CDP-DG(18:1(11Z)/18:1(9Z)); CL(18:0/20:4(5Z,8Z,11Z,14Z)/18:1(11Z)/18:1(9Z)); Coenzyme A; Cytidine monophosphate; Cytidine triphosphate; Dihydroxyacetone phosphate; Glycerol 3-phosphate; Hydrogen Ion; LPA(18:0/0:0); NAD; NADH; PA(18:0/20:4(5Z,8Z,11Z,14Z)); PG(18:0/20:4(5Z,8Z,11Z,14Z)); PGP(18:0/20:4(5Z,8Z,11Z,14Z)); Phosphate; Pyrophosphate; Stearoyl-CoA; Water